Reactions with no subsystem in an organism or community that the file does not name
Subsystem of lane121s003996_shovill (franciscozorrilla/soil_auxo), a genome-scale metabolic model of an organism or community that the file does not name. It holds 3 reactions and 1 gene.

1. Flavodoxin reductase (NADPH) (FLDR), EC 1.19.1.1
   Flavodoxin (oxidized) - obsolete + H+ + NADPH => Flavodoxin (reduced) - obsolete + NADP+  (cytosol)
   Genes: contig00003_52

2. MTAM_1
   5-Formyltetrahydrofolate + H+ <=> H2O + 5,10-Methenyltetrahydrofolate  (cytosol)

3. Biomass reaction (Growth)
   0.000223 10-Formyltetrahydrofolate + 0.513689 L-Alanine + 0.000223 S-Adenosyl-L-methionine + 0.295792 L-Arginine + 0.241055 L-Asparagine + 0.241055 L-Aspartate + 54.1248 ATP + 0.005205 Calcium + 0.005205 Chloride + 0.000576 CoA + 0.0001 Co2+ + 0.133508 CTP + 0.000709 Copper + 0.09158 L-Cysteine + 0.026166 DATP + 0.027017 DCTP + 0.027017 DGTP + 0.026166 DTTP + 0.000223 FAD + 0.006715 Fe2+ + 0.007808 Iron (Fe3+) + 0.26316 L-Glutamine + 0.26316 L-Glutamate + 0.612638 Glycine + 0.215096 GTP + 48.6015 H2O + 0.094738 L-Histidine + 0.290529 L-Isoleucine + 0.195193 Potassium + 0.450531 L-Leucine + 0.343161 L-Lysine + 0.153686 L-Methionine + 0.008675 Magnesium + 0.000223 5,10-Methylenetetrahydrofolate + 0.000691 Manganese + 0.0001 Menaquinol 8 + 0.001831 NAD+ + 0.000447 NADP+ + 0.185265 L-Phenylalanine + 0.221055 L-Proline + 0.000223 Pyridoxal 5'-phosphate + 0.000223 Riboflavin C17H20N4O6 + 0.215792 L-Serine + 0.004338 Sulfate + 0.000223 5,6,7,8-Tetrahydrofolate + 0.000223 Thiamine diphosphate + 0.253687 L-Threonine + 0.056843 L-Tryptophan + 0.137896 L-Tyrosine + 0.1 Undecaprenyl-diphospho-N-acetylmuramoyl-(N-acetylglucosamine)-L-ala-D-glu-meso-2,6-diaminopimeloyl-D-ala-D-ala + 0.144104 UTP + 0.423162 L-Valine + 0.000341 Zinc => 53.95 ADP + 53.95 H+ + 53.9457 Phosphate + 0.773903 Diphosphate  (cytosol)